glyoxylate cycle in an organism or community that the file does not name
Subsystem of ec042 (PaulineGHG/aucomana), a genome-scale metabolic model of an organism or community that the file does not name. It holds 6 reactions and 13 genes.

reaction | equation | compartment | EC | gene rule | PMID
ACONITATEDEHYDR-RXN: aconitate hydratase 1 (citrate hydro-lyase 1) | citrate ⇌ cis-aconitate + H2O | cytosol | - | (EC042_0117) or (EC042_1401) or (EC042_0790) | -
ACONITATEHYDR-RXN: cis-aconitate hydratase | cis-aconitate + H2O ⇌ D-threo-isocitrate | cytosol | - | (EC042_0117) or (EC042_1401) or (EC042_0790) | -
ISOCIT-CLEAV-RXN: isocitrate lyase | D-threo-isocitrate ⇌ succinate + glyoxylate | cytosol | - | EC042_4377 | -
MALSYN-RXN: malate synthase A | glyoxylate + acetyl-CoA + H2O → H+ + (S)-malate + CoA | cytosol | - | (EC042_4376) or (EC042_3258) | -
MALATE-DEH-RXN: NAD-dependent malic enzyme | (S)-malate + NAD+ ⇌ oxaloacetate + NADH + H+ | cytosol | - | (EC042_3521) or (EC042_1612) or (EC042_0891) or (EC042_2451) or (EC042_3881) | -
CITSYN-RXN: citrate synthase | acetyl-CoA + H2O + oxaloacetate → citrate + CoA + H+ | cytosol | - | (EC042_0369) or (EC042_0737) | -